Glycolysis / Gluconeogenesis in Staphylococcus xylosus
Subsystem of KBase model GCF_000706685.1, a genome-scale metabolic model of Staphylococcus xylosus. It holds 23 reactions and 29 genes.
The model file names no subsystems; reactions are grouped by the subsystem or pathway that their identifiers have in BiGG, VMH, KEGG or MetaCyc, so a group may be only a fragment of its pathway.

1. ATP:oxaloacetate carboxy-lyase (transphosphorylating;phosphoenolpyruvate-forming) (rxn00247_c0), EC 4.1.1.49
   ATP + Oxaloacetate → ADP + CO2 + Phosphoenolpyruvate  (cytosol)
   Genes: BE24_RS06275
   KEGG R00341

2. ATP:pyruvate 2-O-phosphotransferase (rxn00148_c0), EC 2.7.1.40
   ATP + Pyruvate ⇌ ADP + Phosphoenolpyruvate + H+  (cytosol)
   Genes: BE24_RS05855
   KEGG R00200

3. 2-phospho-D-glycerate hydro-lyase (phosphoenolpyruvate-forming) (rxn00459_c0), EC 4.2.1.11
   2-Phospho-D-glycerate ⇌ H2O + Phosphoenolpyruvate  (cytosol)
   Genes: BE24_RS01620
   KEGG R00658

4. Salicin 6-phosphate glucohydrolase (rxn03482_c0), EC 3.2.1.86
   H2O + Salicin-6P → beta-D-Glucose 6-phosphate + Saligenin  (cytosol)
   Genes: BE24_RS11405
   KEGG R05134

5. beta-D-Glucose 6-phosphate ketol-isomerase (rxn02380_c0), EC 5.3.1.9
   beta-D-Glucose 6-phosphate ⇌ D-fructose-6-phosphate  (cytosol)
   Genes: BE24_RS02115
   KEGG R03321

6. ATP:beta-D-glucose 6-phosphotransferase (rxn01169_c0), EC 2.7.1.1, 2.7.1.2
   ATP + beta-D-Glucose ⇌ ADP + H+ + beta-D-Glucose 6-phosphate  (cytosol)
   Genes: BE24_RS04895
   KEGG R01600

7. alpha-D-Glucose 6-phosphate ketol-isomerase (rxn01977_c0), EC 5.1.3.15, 5.3.1.9
   D-glucose-6-phosphate ⇌ beta-D-Glucose 6-phosphate  (cytosol)
   Genes: BE24_RS02115
   KEGG R02739

8. (S)-Lactate:NAD+ oxidoreductase (rxn00499_c0), EC 1.1.1.27
   NAD + L-Lactate ⇌ NADH + Pyruvate + H+  (cytosol)
   Genes: BE24_RS06195 and BE24_RS10405
   KEGG R00703

9. pyruvate:thiamin diphosphate acetaldehydetransferase (decarboxylating) (rxn00011_c0), EC 1.2.4.1, 2.2.1.6, 4.1.1.1
   Pyruvate + TPP + H+ → CO2 + 2-Hydroxyethyl-ThPP  (cytosol)
   Genes: BE24_RS10795 or (BE24_RS07435 and BE24_RS07440) or (BE24_RS02680 and BE24_RS02675)
   KEGG R00014

10. 2-(alpha-Hydroxyethyl)thiamine diphosphate:lipoamide (rxn02342_c0), EC 1.2.4.1
   Lipoamide + 2-Hydroxyethyl-ThPP ⇌ TPP + S-Acetyldihydrolipoamide  (cytosol)
   Genes: BE24_RS02680 and BE24_RS02675
   KEGG R03270

11. rxn00544 (rxn00544_c0), EC 4.1.1.1
   TPP + Acetaldehyde ⇌ 2-Hydroxyethyl-ThPP  (cytosol)
   Genes: BE24_RS10795
   KEGG R00755

12. acetyl-CoA:enzyme N6-(dihydrolipoyl)lysine S-acetyltransferase (rxn01871_c0), EC 2.3.1.12
   Acetyl-CoA + Dihydrolipoamide ⇌ CoA + S-Acetyldihydrolipoamide  (cytosol)
   Genes: BE24_RS02685
   KEGG R02569

13. Arbutin 6-phosphate glucohydrolase (rxn03481_c0), EC 3.2.1.86
   H2O + Arbutin-6P → Quinol + beta-D-Glucose 6-phosphate  (cytosol)
   Genes: BE24_RS11405
   KEGG R05133

14. 2-Phospho-D-glycerate 2,3-phosphomutase (rxn01106_c0), EC 5.4.2.1, 5.4.2.11, 5.4.2.12
   2-Phospho-D-glycerate ⇌ 3-Phosphoglycerate  (cytosol)
   Genes: BE24_RS09260 or BE24_RS01615
   KEGG R01518

15. ATP:3-phospho-D-glycerate 1-phosphotransferase (rxn01100_c0), EC 2.7.2.3
   ATP + 3-Phosphoglycerate ⇌ ADP + 1,3-Bisphospho-D-glycerate  (cytosol)
   Genes: BE24_RS01605
   KEGG R01512

16. D-Glyceraldehyde-3-phosphate:NAD+ oxidoreductase(phosphorylating) (rxn00781_c0), EC 1.2.1.12, 1.2.1.59
   NAD + Phosphate + Glyceraldehyde3-phosphate ⇌ NADH + H+ + 1,3-Bisphospho-D-glycerate  (cytosol)
   Genes: BE24_RS01600
   KEGG R01061

17. 3-Phospho-D-glyceroyl phosphate phosphohydrolase (rxn01103_c0), EC 3.6.1.7
   H2O + 1,3-Bisphospho-D-glycerate → Phosphate + H+ + 3-Phosphoglycerate  (cytosol)
   Genes: BE24_RS04195
   KEGG R01515

18. D-Glyceraldehyde-3-phosphate:NADP+ oxidoreductase(phosphorylating) (rxn00782_c0), EC 1.2.1.13, 1.2.1.59
   NADPH + H+ + 1,3-Bisphospho-D-glycerate → NADP + Phosphate + Glyceraldehyde3-phosphate  (cytosol)
   Genes: BE24_RS05810
   KEGG R01063

19. D-glyceraldehyde-3-phosphate aldose-ketose-isomerase (rxn00747_c0), EC 5.3.1.1
   Glyceraldehyde3-phosphate ⇌ Glycerone-phosphate  (cytosol)
   Genes: BE24_RS01610
   KEGG R01015

20. Ethanol:NAD+ oxidoreductase (rxn00543_c0), EC 1.1.1.1, 1.1.1.71
   NAD + Ethanol ⇌ NADH + H+ + Acetaldehyde  (cytosol)
   Genes: BE24_RS12515 and BE24_RS12505
   KEGG R00754

21. Acetaldehyde:NAD+ oxidoreductase (rxn00506_c0), EC 1.2.1.3, 1.2.1.5
   H2O + NAD + Acetaldehyde → NADH + Acetate + 2 H+  (cytosol)
   Genes: BE24_RS12445 and BE24_RS10855 and BE24_RS07775 and BE24_RS07230
   KEGG R00710

22. Acetate:CoA ligase (AMP-forming) (rxn00175_c0), EC 6.2.1.1
   ATP + CoA + Acetate ⇌ PPi + AMP + Acetyl-CoA + H+  (cytosol)
   Genes: BE24_RS06045
   KEGG R00235

23. D-glucose 1-epimerase (rxn01171_c0), EC 5.1.3.3
   D-Glucose ⇌ beta-D-Glucose  (cytosol)
   Genes: BE24_RS08825
   KEGG R01602

Genes: BE24_RS06275, BE24_RS02680, BE24_RS02675, BE24_RS10795, BE24_RS05855, BE24_RS11405, BE24_RS01600, BE24_RS12445, BE24_RS10855, BE24_RS07775, BE24_RS07230, BE24_RS02115, BE24_RS06195, BE24_RS10405, BE24_RS01610, BE24_RS02685, BE24_RS04895, BE24_RS01605, BE24_RS09260, BE24_RS01615, BE24_RS04195, BE24_RS12515, BE24_RS12505, BE24_RS07435, BE24_RS07440, BE24_RS01620, BE24_RS06045, BE24_RS05810, BE24_RS08825